Cardiolipin Biosynthesis CL(22:5(7Z,10Z,13Z,16Z,19Z)/18:2(9Z,12Z)/20:4(5Z,8Z,11Z,14Z)/20:3(11Z,14Z,17Z)) (SMP0705652)

Organism: Rattus norvegicus
Category: Metabolite Pathway / Metabolic

Description
Cardiolipin (CL) is an important component of the inner mitochondrial membrane where it constitutes about 20% of the total lipid composition. It is essential for the optimal function of numerous enzymes that are involved in mitochondrial energy metabolism (Wikipedia). Cardiolipin biosynthesis occurs mainly in the mitochondria, but there also exists an alternative synthesis route for CDP-diacylglycerol that takes place in the endoplasmic reticulum. This second route may supplement this pathway. All membrane-localized enzymes are coloured dark green in the image. First, dihydroxyacetone phosphate (or glycerone phosphate) from glycolysis is used by the cytosolic enzyme glycerol-3-phosphate dehydrogenase [NAD(+)] to synthesize sn-glycerol 3-phosphate. Second, the mitochondrial outer membrane enzyme glycerol-3-phosphate acyltransferase esterifies an acyl-group to the sn-1 position of sn-glycerol 3-phosphate to form 1-acyl-sn-glycerol 3-phosphate (lysophosphatidic acid or LPA). Third, the enzyme 1-acyl-sn-glycerol-3-phosphate acyltransferase converts LPA into phosphatidic acid (PA or 1,2-diacyl-sn-glycerol 3-phosphate) by esterifying an acyl-group to the sn-2 position of the glycerol backbone. PA is then transferred to the inner mitochondrial membrane to continue cardiolipin synthesis. Fourth, magnesium-dependent phosphatidate cytidylyltransferase catalyzes the conversion of PA into CDP-diacylglycerol. Fifth, CDP-diacylglycerol--glycerol-3-phosphate 3-phosphatidyltransferase synthesizes phosphatidylglycerophosphate (PGP). Sixth, phosphatidylglycerophosphatase and protein-tyrosine phosphatase dephosphorylates PGP to form phosphatidylglycerol (PG). Last, cardiolipin synthase catalyzes the synthesis of cardiolipin by transferring a phosphatidyl group from a second CDP-diacylglycerol to PG. It requires a divalent metal cation cofactor.

References
PMID 15057822, PMID 22673903, PMID 15489334, PMID 15632090